One subsystem of filtered-Reactions.tbl (DriesClose/Validation-PaRMMoSaHN), a genome-scale metabolic model of an organism or community that the file does not name: 24 reactions and 4 genes.

1. Succinyl-CoA:acetyl-CoA C-acyltransferase, EC 2.3.1.9, 2.3.1.16
   CoA + 3-Oxoadipyl-CoA => Acetyl-CoA + Succinyl-CoA  (cytosol)
   Genes: NOEMGP_10645 or NOEMGP_14215 or NOEMGP_15040

2. acetyl-CoA:propanoyl-CoA 2-C-acetyltransferase, EC 2.3.1.9, 2.3.1.16
   Acetyl-CoA + Propionyl-CoA <=> CoA + 2-Methylacetoacetyl-CoA  (cytosol)
   Genes: NOEMGP_10645 or NOEMGP_14215 or NOEMGP_15040

3. butanoyl-CoA:acetyl-CoA C-butanoyltransferase, EC 2.3.1.9, 2.3.1.16
   Acetyl-CoA + Butyryl-CoA <=> CoA + 3-Oxohexanoyl-CoA  (cytosol)
   Genes: NOEMGP_10645 or NOEMGP_14215 or NOEMGP_15040

4. Octanoyl-CoA:acetyl-CoA C-acyltransferase, EC 2.3.1.9, 2.3.1.16
   Acetyl-CoA + Octanoyl-CoA <=> CoA + 3-Oxodecanoyl-CoA  (cytosol)
   Genes: NOEMGP_10645 or NOEMGP_14215 or NOEMGP_15040

5. myristoyl-CoA:acetylCoA C-myristoyltransferase, EC 2.3.1.9, 2.3.1.16
   Acetyl-CoA + Myristoyl-CoA <=> CoA + 3-Oxopalmitoyl-CoA  (cytosol)
   Genes: NOEMGP_10645 or NOEMGP_14215 or NOEMGP_15040

6. Decanoyl-CoA:acetyl-CoA C-acyltransferase, EC 2.3.1.9, 2.3.1.16
   Acetyl-CoA + Decanoyl-CoA <=> CoA + 3-Oxododecanoyl-CoA  (cytosol)
   Genes: NOEMGP_10645 or NOEMGP_14215 or NOEMGP_15040

7. Hexanoyl-CoA:acetyl-CoA C-acyltransferase, EC 2.3.1.9, 2.3.1.16
   Acetyl-CoA + Hexanoyl-CoA <=> CoA + 3-Oxooctanoyl-CoA  (cytosol)
   Genes: NOEMGP_10645 or NOEMGP_14215 or NOEMGP_15040

8. rxn03796, EC 2.3.1.9, 2.3.1.16
   CoA + Benzoyl acetyl-CoA <=> H+ + Acetyl-CoA + Benzoyl-CoA  (cytosol)
   Genes: NOEMGP_10645 or NOEMGP_14215 or NOEMGP_15040

9. Acyl-CoA:acetyl-CoA C-acyltransferase, EC 2.3.1.9, 2.3.1.16
   Acetyl-CoA + Acyl-CoA <=> CoA + 3-Oxoacyl-CoA  (cytosol)
   Genes: NOEMGP_10645 or NOEMGP_14215 or NOEMGP_15040

10. Lauroyl-CoA:acetyl-CoA C-acyltransferase, EC 2.3.1.9, 2.3.1.16
   Acetyl-CoA + Lauroyl-CoA <=> CoA + 3-Oxotetradecanoyl-CoA  (cytosol)
   Genes: NOEMGP_10645 or NOEMGP_14215 or NOEMGP_15040

11. rxn07681, EC 2.3.1.9, 2.3.1.16
   Acetyl-CoA + OPC6-CoA <=> CoA + 3-Oxo-OPC8-CoA  (cytosol)
   Genes: NOEMGP_10645 or NOEMGP_14215 or NOEMGP_15040

12. rxn07685, EC 2.3.1.9, 2.3.1.16
   Acetyl-CoA + OPC4-CoA <=> CoA + 3-Oxo-OPC6-CoA  (cytosol)
   Genes: NOEMGP_10645 or NOEMGP_14215 or NOEMGP_15040

13. rxn07689, EC 2.3.1.9, 2.3.1.16
   Acetyl-CoA + (+)-7-Isojasmonic acid CoA <=> CoA + 3-Oxo-OPC4-CoA  (cytosol)
   Genes: NOEMGP_10645 or NOEMGP_14215 or NOEMGP_15040

14. rxn07727, EC 2.3.1.9, 2.3.1.16
   Acetyl-CoA + (4Z,7Z,10Z,13Z,16Z,19Z)-Docosahexaenoyl-CoA <=> CoA + (6Z,9Z,12Z,15Z,18Z,21Z)-3-Oxotetracosahexa-6,9,12,15,18,21-enoyl-CoA  (cytosol)
   Genes: NOEMGP_10645 or NOEMGP_14215 or NOEMGP_15040

15. rxn07743, EC 2.3.1.9, 2.3.1.16
   Acetyl-CoA + (4Z,7Z,10Z,13Z,16Z)-Docosapentaenoyl-CoA <=> CoA + (6Z,9Z,12Z,15Z,18Z)-3-Oxotetracosapenta-6,9,12,15,18-enoyl-CoA  (cytosol)
   Genes: NOEMGP_10645 or NOEMGP_14215 or NOEMGP_15040

16. 7-methyl-3-oxo-6-octenoyl-CoA:acetyl-CoA C-acyltransferase, EC 2.3.1.9, 2.3.1.16
   CoA + 7-Methyl-3-oxo-6-octenoyl-CoA <=> Acetyl-CoA + 5-Methylhex-4-enoyl-CoA  (cytosol)
   Genes: NOEMGP_10645 or NOEMGP_14215 or NOEMGP_15040

17. 3-methylcrotonyl-CoA:acetyl-CoA C-acyltransferase, EC 2.3.1.9, 2.3.1.16
   CoA + 5-Methyl-3-oxo-4-hexenoyl-CoA <=> H+ + Acetyl-CoA + Dimethylacryloyl-CoA  (cytosol)
   Genes: NOEMGP_10645 or NOEMGP_14215 or NOEMGP_15040

18. acetyl-CoA C-acyltransferase, putative / 3-ketoacyl-CoA thiolase, putative, EC 2.3.1.9, 2.3.1.16
   CoA + 3alpha,7alpha-Dihydroxy-5beta-24-oxocholestanoyl-CoA => Propionyl-CoA + Chenodeoxyglycocholoyl-CoA  (cytosol)
   Genes: NOEMGP_10645 or NOEMGP_14215 or NOEMGP_15040

19. 3-ketoacyl-CoA thiolase, EC 2.3.1.9, 2.3.1.16
   CoA + 3-Oxostearoyl-CoA => H+ + Acetyl-CoA + Palmitoyl-CoA  (cytosol)
   Genes: NOEMGP_10645 or NOEMGP_14215 or NOEMGP_15040

20. acyl-CoA oxidase (hexadecanoyl-CoA), peroxisomal, EC 1.3.3.6
   O2 + Palmitoyl-CoA => H2O2 + (2E)-Hexadecenoyl-CoA  (cytosol)
   Genes: NOEMGP_14465

21. acyl-CoA oxidase (octadecanoyl-CoA), peroxisomal, EC 1.3.3.6
   H+ + O2 + strcoa => H2O2 + (2E)-Octadecenoyl-CoA  (cytosol)
   Genes: NOEMGP_14465

22. acyl-CoA oxidase, EC 1.3.3.6
   O2 + Myristoyl-CoA => H2O2 + (2E)-Tetradecenoyl-CoA  (cytosol)
   Genes: NOEMGP_14465

23. acyl-CoA oxidase (dodecanoyl-CoA), peroxisomal, EC 1.3.3.6
   O2 + Lauroyl-CoA => H2O2 + (2E)-Dodecenoyl-CoA  (cytosol)
   Genes: NOEMGP_14465

24. acyl-CoA oxidase (decanoyl-CoA), peroxisomal, EC 1.3.3.6
   O2 + Decanoyl-CoA => H2O2 + (2E)-Decenoyl-CoA  (cytosol)
   Genes: NOEMGP_14465

Genes: NOEMGP_10645, NOEMGP_14215, NOEMGP_15040, NOEMGP_14465

Subsystem: fatty acid beta-oxidation VI (peroxisome)